AGORA2 Rothia mucilaginosa ATCC 25296: Sphingolipid metabolism
Organism: Rothia mucilaginosa ATCC 25296
4 reactions and 2 genes.

- beta-D-Galactosyl-1,4-beta-D-glucosylceramide + H2O ⇌ D-Galactose + D-glucosyl-N-acylsphingosine in the cytosol. beta-D-Galactosyl-1,4-beta-D-glucosylceramide galactohydrolase, encoded by lacZ or lacZ.
- beta-D-Galactosyl-1,4-beta-D-glucosylceramide + H2O ⇌ beta D-Galactose + D-glucosyl-N-acylsphingosine in the cytosol. beta-D-Galactosyl-1,4-beta-D-glucosylceramide galactohydrolase, encoded by lacZ or lacZ.
- N-methylethanolaminium phosphate(1-) + S-Adenosyl-L-methionine ⇌ Phosphodimethylethanolamine + S-Adenosyl-L-homocysteine + 2 H+ in the cytosol. S-Adenosyl-L-Methionine:Methylethanolamine Phosphate N-Methyltransferase (EC 2.1.1.103), encoded by cobA.
- Phosphodimethylethanolamine + S-Adenosyl-L-methionine ⇌ S-Adenosyl-L-homocysteine + choline phosphate(1-) in the cytosol. S-Adenosyl-L-Methionine:Phosphodimethylethanolamine N-Methyltransferase (EC 2.1.1.103), encoded by cobA.